AGORA 1.03 Clostridiales sp. 1_7_47FAA: Vitamin B12 metabolism
Organism: Clostridiales sp. 1_7_47FAA
32 reactions and 18 genes.

1. Cobinamide adenyltransferase, EC 2.5.1.17
   ATP + Cobinamide + H+ ⇌ Adenosyl cobinamide + triphosphate(5-)  (cytosol)
   Genes: 457421.5.peg.3327 or 457421.5.peg.5042

2. Adenosyl cobinamide kinase, EC 2.7.1.156
   Adenosyl cobinamide + ATP → Adenosyl cobinamide phosphate + ADP + H+  (cytosol)
   Genes: 457421.5.peg.4987

3. Adenosyl cobinamide phosphate guanyltransferase, EC 2.7.7.62
   Adenosyl cobinamide phosphate + GTP + H+ → Adenosine-GDP-cobinamide + Diphosphate  (cytosol)
   Genes: 457421.5.peg.4987

4. Adenosylcobalamin 5-phosphate synthase, EC 2.7.8.26
   Adenosine-GDP-cobinamide + N1-(alpha-D-ribosyl)-5,6-dimethylbenzimidazole → Adenosylcobalamin + GMP + H+  (cytosol)
   Genes: 457421.5.peg.4988

5. cob(I)alamin adenosyltransferase, EC 2.5.1.17
   ATP + Cob(I)alamin + H+ ⇌ Adenosylcobalamin + triphosphate(5-)  (cytosol)
   Genes: 457421.5.peg.3327 or 457421.5.peg.5042

6. Adenosyl cobinamide kinase (GTP)
   Adenosyl cobinamide + GTP → Adenosyl cobinamide phosphate + GDP + H+  (cytosol)
   Genes: 457421.5.peg.4987

7. precorrin-4 C11-methyltransferase, EC 2.1.1.133
   S-Adenosyl-L-methionine + Precorrin 4 → S-Adenosyl-L-homocysteine + H+ + Precorrin 5  (cytosol)
   Genes: 457421.5.peg.4982

8. precorrin-6A reductase, EC 1.3.1.54
   H+ + NADPH + Precorrin 6A → NADP+ + Precorrin 6B  (cytosol)
   Genes: 457421.5.peg.4983

9. precorrin-6Y C5,15-methyltransferase (decarboxylating), EC 2.1.1.132
   2 S-Adenosyl-L-methionine + Precorrin 6B → 2 S-Adenosyl-L-homocysteine + CO2 + 2 H+ + Precorrin 8  (cytosol)
   Genes: 457421.5.peg.4984 or 457421.5.peg.4984

10. precorrin-8X methylmutase, EC 5.4.99.61
   H+ + Precorrin 8 → Hydrogenobyrinate  (cytosol)
   Genes: 457421.5.peg.4993

11. Hydrogenobyrinate  <=> Hydrogenobyrinate a,c diamide
   2 ATP + 2 L-glutamine + H2O + Hydrogenobyrinate → 2 ADP + 2 L-glutamate(1-) + H+ + Hydrogenobyrinate a,c diamide + Diphosphate  (cytosol)
   Genes: 457421.5.peg.4985

12. alpha-ribazole 5-phosphate phosphatase, EC 3.1.3.73
   N1-(5-Phospho-alpha-D-ribosyl)-5,6-dimethylbenzimidazole + H2O → phosphate + N1-(alpha-D-ribosyl)-5,6-dimethylbenzimidazole  (cytosol)
   Genes: 457421.5.peg.585

13. threonine-phosphate decarboxylase
   H+ + L-Threonine O-3-phosphate → D-1-Aminopropan-2-ol O-phosphate + CO2  (cytosol)
   Genes: 457421.5.peg.4991

14. adenosylcobinamide-phosphate synthase, EC 6.3.1.10
   adenosyl-cobyric acid + D-1-Aminopropan-2-ol O-phosphate + ATP → Adenosyl cobinamide phosphate + ADP + H+ + phosphate  (cytosol)
   Genes: 457421.5.peg.4990

15. uroporphyrinogen methyltransferase, EC 2.1.1.107
   2 S-Adenosyl-L-methionine + Uroporphyrinogen III → 2 S-Adenosyl-L-homocysteine + dihydrosirohydrochlorin + H+  (cytosol)
   Genes: 457421.5.peg.5358 and 457421.5.peg.5360

16. precorrin-2 C20-methyltransferase, EC 2.1.1.130
   S-Adenosyl-L-methionine + dihydrosirohydrochlorin → S-Adenosyl-L-homocysteine + H+ + Precorrin 3 A  (cytosol)
   Genes: 457421.5.peg.2632

17. sirohydrochlorin cobaltochelatase, EC 4.99.1.3
   Co2+ + dihydrosirohydrochlorin → cobalt-precorrin 2 + 3 H+  (cytosol)
   Genes: 457421.5.peg.5360

18. precorrin-2 C20-methyltransferase, EC 2.1.1.151
   S-Adenosyl-L-methionine + cobalt-precorrin 2 → S-Adenosyl-L-homocysteine + cobalt-precorrin 3 + H+  (cytosol)
   Genes: 457421.5.peg.2632

19. precorrin-3B C17-methyltransferase, EC 2.1.1.131
   S-Adenosyl-L-methionine + cobalt-precorrin 3 → S-Adenosyl-L-homocysteine + cobalt-precorrin 4  (cytosol)

20. precorrin-4 C11-methyltransferase, EC 2.1.1.133
   S-Adenosyl-L-methionine + cobalt-precorrin 4 → S-Adenosyl-L-homocysteine + cobalt-precorrin 5 + H+  (cytosol)
   Genes: 457421.5.peg.4982

21. precorrin-5 C1-methyltransferase, EC 2.1.1.-
   S-Adenosyl-L-methionine + cobalt-precorrin 5 + H2O → acetaldehyde + S-Adenosyl-L-homocysteine + cobalt-precorrin 6 + H+  (cytosol)
   Genes: 457421.5.peg.4981

22. precorrin-6A reductase, EC 1.3.1.54
   cobalt-precorrin 6 + H+ + NADPH → cobalt-dihydro-precorrin 6 + NADP+  (cytosol)
   Genes: 457421.5.peg.4983

23. precorrin-6Y C5,15-methyltransferase (decarboxylating), EC 2.1.1.132
   2 S-Adenosyl-L-methionine + cobalt-dihydro-precorrin 6 → 2 S-Adenosyl-L-homocysteine + CO2 + cobalt-precorrin 8 + H+  (cytosol)
   Genes: 457421.5.peg.4984

24. precorrin-8X methylmutase, EC 5.4.99.60
   cobalt-precorrin 8 ⇌ Cobyrinate  (cytosol)
   Genes: 457421.5.peg.4993

25. Cob(II)yrinate a,c-diamide synthase (glutamine-hydrolysing)
   2 ATP + Cobyrinate + 2 L-glutamine + H2O → 2 ADP + Cob(II)yrinate a,c diamide + 2 L-glutamate(1-) + H+ + Diphosphate  (cytosol)
   Genes: 457421.5.peg.4985

26. cob(II)yrinic acid a,c-diamide reductase
   2 Cob(II)yrinate a,c diamide + NADH → 2 Cob(I)yrinate a,c diamide + H+ + NAD+  (cytosol)
   Genes: 457421.5.peg.4985

27. cob(I)yrinic acid a,c-diamide adenosyltransferase, EC 2.5.1.17
   ATP + Cob(I)yrinate a,c diamide + H+ → Adenosyl cobyrinate diamide + triphosphate(5-)  (cytosol)
   Genes: 457421.5.peg.3327 or 457421.5.peg.5042

28. adenosylcobyric acid synthase (glutamine-hydrolysing), EC 6.3.5.10
   Adenosyl cobyrinate diamide + 4 ATP + 4 L-glutamine + 4 H2O → adenosyl-cobyric acid + 4 ADP + 4 L-glutamate(1-) + 4 H+ + 4 phosphate  (cytosol)
   Genes: 457421.5.peg.4992

29. adenosylcobinamide-phosphate synthase, EC 6.3.1.10
   adenosyl-cobyric acid + 1-Aminopropan-2-ol + ATP → Adenosyl cobinamide + ADP + H+ + phosphate  (cytosol)
   Genes: 457421.5.peg.4990

30. sirohydrochlorin dehydrogenase (NAD), EC 1.3.1.76
   dihydrosirohydrochlorin + NAD+ → H+ + NADH + sirohydrochlorin  (cytosol)
   Genes: (457421.5.peg.5358 and 457421.5.peg.5360) or 457421.5.peg.5360

31. sirohydrochlorin cobaltochelatase, irreversible
   Co2+ + sirohydrochlorin → cobalt-precorrin 2 + H+  (cytosol)
   Genes: 457421.5.peg.2640

32. sirohydrochlorin ferrochelatase, EC 4.99.1.4
   Fe2+ + sirohydrochlorin → 3 H+ + Siroheme  (cytosol)
   Genes: 457421.5.peg.5360